Cardiolipin Biosynthesis CL(i-14:0/20:0/i-22:0/24:0) (SMP0329296, PW334989)

Organism: Mus musculus
Category: Metabolite Pathway / Metabolic
Propagated by homology from PW248087

Description
Cardiolipin (CL) is an important component of the inner mitochondrial membrane where it constitutes about 20% of the total lipid composition. It is essential for the optimal function of numerous enzymes that are involved in mitochondrial energy metabolism (Wikipedia). Cardiolipin biosynthesis occurs mainly in the mitochondria, but there also exists an alternative synthesis route for CDP-diacylglycerol that takes place in the endoplasmic reticulum. This second route may supplement this pathway. All membrane-localized enzymes are coloured dark green in the image. First, dihydroxyacetone phosphate (or glycerone phosphate) from glycolysis is used by the cytosolic enzyme glycerol-3-phosphate dehydrogenase [NAD(+)] to synthesize sn-glycerol 3-phosphate. Second, the mitochondrial outer membrane enzyme glycerol-3-phosphate acyltransferase esterifies an acyl-group to the sn-1 position of sn-glycerol 3-phosphate to form 1-acyl-sn-glycerol 3-phosphate (lysophosphatidic acid or LPA). Third, the enzyme 1-acyl-sn-glycerol-3-phosphate acyltransferase converts LPA into phosphatidic acid (PA or 1,2-diacyl-sn-glycerol 3-phosphate) by esterifying an acyl-group to the sn-2 position of the glycerol backbone. PA is then transferred to the inner mitochondrial membrane to continue cardiolipin synthesis. Fourth, magnesium-dependent phosphatidate cytidylyltransferase catalyzes the conversion of PA into CDP-diacylglycerol. Fifth, CDP-diacylglycerol--glycerol-3-phosphate 3-phosphatidyltransferase synthesizes phosphatidylglycerophosphate (PGP). Sixth, phosphatidylglycerophosphatase and protein-tyrosine phosphatase dephosphorylates PGP to form phosphatidylglycerol (PG). Last, cardiolipin synthase catalyzes the synthesis of cardiolipin by transferring a phosphatidyl group from a second CDP-diacylglycerol to PG. It requires a divalent metal cation cofactor.

Reactions among these elements
1. Dihydroxyacetone phosphate + NADH => Glycerol 3-phosphate + NAD; catalysed by Glycerol-3-phosphate dehydrogenase [NAD(+)], cytoplasmic (Gpd1)
2. Isotetradecanoyl-CoA + Glycerol 3-phosphate => Coenzyme A + LysoPA(i-14:0/0:0); catalysed by Glycerol-3-phosphate acyltransferase

Proteins
Glycerol-3-phosphate dehydrogenase [NAD(+)], cytoplasmic (Gpd1, P13707); Glycerol-3-phosphate dehydrogenase [NAD(+)], cytoplasmic (Gpd1, Q5DTS5); 1-Acyl-sn-glycerol-3-phosphate acyltransferase epsilon (Agpat5, Q9D1E8); 1-acyl-sn-glycerol-3-phosphate acyltransferase epsilon (Agpat5, Q8CGN6); Phosphatidate cytidylyltransferase 2 (Cds2, Q99L43); Phosphatidate cytidylyltransferase 2 (Cds2, Q6NSU1); CDP-diacylglycerol--glycerol-3-phosphate 3-phosphatidyltransferase, mitochondrial (Pgs1, Q8BHF7); CDP-diacylglycerol--glycerol-3-phosphate 3-phosphatidyltransferase, mitochondrial (Pgs1, Q8R4R7); Phosphatidylglycerophosphatase and protein-tyrosine phosphatase 1 (Ptpmt1, Q66GT5); Phosphatidylglycerophosphatase and protein-tyrosine phosphatase 1 (Ptpmt1, Q9D622); Glycerol-3-phosphate acyltransferase; Cardiolipin synthase

Genes in the diagram
Gpam, Crls1

Metabolites
Coenzyme A; Cytidine monophosphate; Cytidine triphosphate; Dihydroxyacetone phosphate; Eicosanoyl-CoA; Glycerol 3-phosphate; Hydrogen Ion; Isotetradecanoyl-CoA; LysoPA(i-14:0/0:0); NAD; NADH; PG(16:0/16:0); Phosphate; Pyrophosphate; Water

References
PMID 3027100, PMID 3755721, PMID 3015943, PMID 1721057, PMID 16682971, PMID 16141072